Transport [vm, ce] in Saccharomyces cerevisiae S288C
Subsystem of The Consensus Genome-Scale Metabolic Model of Yeast (hongzhonglu/digital_cell_course), a genome-scale metabolic model of Saccharomyces cerevisiae S288C. It holds 8 reactions.

reaction | equation | compartment | EC | gene rule | PMID
r_3949: 1-phosphatidyl-1D-myo-inositol 3,5-bisphosphate (1-16:0, 2-16:1) transport, vacuolar membrane-cell envelope | 1-phosphatidyl-1D-myo-inositol 3,5-bisphosphate (1-16:0, 2-16:1) [vacuolar membrane] <-> 1-phosphatidyl-1D-myo-inositol 3,5-bisphosphate (1-16:0, 2-16:1) [cell envelope] | several | - | - | -
r_3950: 1-phosphatidyl-1D-myo-inositol 3,5-bisphosphate (1-16:1, 2-16:1) transport, vacuolar membrane-cell envelope | 1-phosphatidyl-1D-myo-inositol 3,5-bisphosphate (1-16:1, 2-16:1) [vacuolar membrane] <-> 1-phosphatidyl-1D-myo-inositol 3,5-bisphosphate (1-16:1, 2-16:1) [cell envelope] | several | - | - | -
r_3951: 1-phosphatidyl-1D-myo-inositol 3,5-bisphosphate (1-18:0, 2-16:1) transport, vacuolar membrane-cell envelope | 1-phosphatidyl-1D-myo-inositol 3,5-bisphosphate (1-18:0, 2-16:1) [vacuolar membrane] <-> 1-phosphatidyl-1D-myo-inositol 3,5-bisphosphate (1-18:0, 2-16:1) [cell envelope] | several | - | - | -
r_3952: 1-phosphatidyl-1D-myo-inositol 3,5-bisphosphate (1-18:1, 2-16:1) transport, vacuolar membrane-cell envelope | 1-phosphatidyl-1D-myo-inositol 3,5-bisphosphate (1-18:1, 2-16:1) [vacuolar membrane] <-> 1-phosphatidyl-1D-myo-inositol 3,5-bisphosphate (1-18:1, 2-16:1) [cell envelope] | several | - | - | -
r_3953: 1-phosphatidyl-1D-myo-inositol 3,5-bisphosphate (1-16:0, 2-18:1) transport, vacuolar membrane-cell envelope | 1-phosphatidyl-1D-myo-inositol 3,5-bisphosphate (1-16:0, 2-18:1) [vacuolar membrane] <-> 1-phosphatidyl-1D-myo-inositol 3,5-bisphosphate (1-16:0, 2-18:1) [cell envelope] | several | - | - | -
r_3954: 1-phosphatidyl-1D-myo-inositol 3,5-bisphosphate (1-16:1, 2-18:1) transport, vacuolar membrane-cell envelope | 1-phosphatidyl-1D-myo-inositol 3,5-bisphosphate (1-16:1, 2-18:1) [vacuolar membrane] <-> 1-phosphatidyl-1D-myo-inositol 3,5-bisphosphate (1-16:1, 2-18:1) [cell envelope] | several | - | - | -
r_3955: 1-phosphatidyl-1D-myo-inositol 3,5-bisphosphate (1-18:0, 2-18:1) transport, vacuolar membrane-cell envelope | 1-phosphatidyl-1D-myo-inositol 3,5-bisphosphate (1-18:0, 2-18:1) [vacuolar membrane] <-> 1-phosphatidyl-1D-myo-inositol 3,5-bisphosphate (1-18:0, 2-18:1) [cell envelope] | several | - | - | -
r_3956: 1-phosphatidyl-1D-myo-inositol 3,5-bisphosphate (1-18:1, 2-18:1) transport, vacuolar membrane-cell envelope | 1-phosphatidyl-1D-myo-inositol 3,5-bisphosphate (1-18:1, 2-18:1) [vacuolar membrane] <-> 1-phosphatidyl-1D-myo-inositol 3,5-bisphosphate (1-18:1, 2-18:1) [cell envelope] | several | - | - | -